One subsystem of BPE_RA11 (Devlin-Moyer/macaw), a genome-scale metabolic model of an organism or community that the file does not name: 3 reactions and 4 genes.

reaction | equation | compartment | EC | gene rule | PMID
ornithine aminotransferase;ornithine delta-aminotransferase;ornithine-delta-aminotransferase;ornithine delta-transaminase | 2-oxoglutarate + L-ornithine ⇌ L-glutamate + L-glutamate-5-semialdehyde | system | 2.6.1.13 | BP0539 or BP3539 | -
pyrroline-5-carboxylate reductase;PCA reductase | (S)-1-pyrroline-5-carboxylate + NADH-P-OR-NOP + 2 H+ → NAD(P)+ + L-proline | system | 1.5.1.2 | BP1280 | -
ornithine carbamoyltransferase;ornithine carbamoyltransferase, catabolic;L-ornithine carbamoyltransferase | carbamoyl phosphate + L-ornithine ⇌ L-citrulline + H+ + phosphate | system | 2.1.3.3 | BP3538 | -

Subsystem: L-proline biosynthesis II (from arginine)